One subsystem of Path2Models BMID000000141662, a genome-scale metabolic model of Lactococcus lactis subsp. lactis (strain KF147): 1 reaction and 4 genes.
The model assigns no subsystems; reactions are grouped by the KEGG pathway of their KEGG reaction, so a group may be only a fragment of its pathway. Arrows are two-way because the pipeline did not curate directions.

1. Acetyl-CoA:carbon-dioxide ligase (ADP-forming), EC 6.4.1.2
   H(+) + malonyl-CoA(5-) + ADP + phosphate ⇌ acetyl-CoA(4-) + ATP + bicarbonate  (intracellular)
   Genes: LLKF_0796 or LLKF_0798 or LLKF_0799 or LLKF_0800

Genes: LLKF_0796, LLKF_0798, LLKF_0799, LLKF_0800

Subsystem: Aflatoxin biosynthesis